One subsystem of KBase model GCF_001021025.1, a genome-scale metabolic model of Corynebacterium epidermidicanis: 18 reactions and 15 genes.
The model file names no subsystems; reactions are grouped by the subsystem or pathway that their identifiers have in BiGG, VMH, KEGG or MetaCyc, so a group may be only a fragment of its pathway.

1. N2-Acetyl-L-ornithine:2-oxoglutarate aminotransferase, EC 2.6.1.11
   2-Oxoglutarate + N-Acetylornithine ⇌ L-Glutamate + 2-Acetamido-5-oxopentanoate  (cytosol)
   Genes: CEPID_RS05640

2. ATP:L-glutamate 5-phosphotransferase, EC 2.7.2.11
   ATP + L-Glutamate ⇌ ADP + L-Glutamyl 5-phosphate  (cytosol)
   Genes: CEPID_RS09325

3. L-glutamate-5-semialdehyde:NADP+ 5-oxidoreductase (phosphorylating), EC 1.2.1.41
   NADPH + H+ + L-Glutamyl 5-phosphate → NADP + Phosphate + L-Glutamate5-semialdehyde  (cytosol)
   Genes: CEPID_RS09315

4. L-glutamate 5-semialdehyde dehydratase (spontaneous)
   L-Glutamate5-semialdehyde → H2O + H+ + 1-Pyrroline-5-carboxylate  (cytosol)

5. Proline dehydrogenase, EC 1.5.99.8
   FAD + L-Proline ⇌ FADH2 + 1-Pyrroline-5-carboxylate  (cytosol)
   Genes: CEPID_RS02510

6. L-Glutamate 5-semialdehyde:NAD+ oxidoreductase, EC 1.2.1.88, 1.5.1.12
   H2O + NAD + L-Glutamate5-semialdehyde → NADH + L-Glutamate + 2 H+  (cytosol)
   Genes: CEPID_RS02510

7. Acetyl-CoA:L-glutamate N-acetyltransferase, EC 2.3.1.1
   Acetyl-CoA + L-Glutamate → CoA + H+ + N-Acetyl-L-glutamate  (cytosol)
   Genes: CEPID_RS05630

8. N2-Acetyl-L-ornithine:L-glutamate N-acetyltransferase, EC 2.3.1.35
   L-Glutamate + N-Acetylornithine ⇌ Ornithine + N-Acetyl-L-glutamate  (cytosol)
   Genes: CEPID_RS05630

9. L-ornithine ammonia-lyase (cyclizing; L-proline-forming), EC 4.3.1.12
   Ornithine → NH3 + L-Proline  (cytosol)
   Genes: CEPID_RS08795

10. Carbamoyl-phosphate:L-ornithine carbamoyltransferase, EC 2.1.3.3
   Ornithine + Carbamoylphosphate → Phosphate + H+ + Citrulline  (cytosol)
   Genes: CEPID_RS01090

11. L-ornithine carboxy-lyase (putrescine-forming), EC 4.1.1.17
   Ornithine + H+ → CO2 + Putrescine  (cytosol)

12. ATP:N-acetyl-L-glutamate 5-phosphotransferase, EC 2.7.2.8
   ATP + N-Acetyl-L-glutamate ⇌ ADP + n-acetylglutamyl-phosphate  (cytosol)
   Genes: CEPID_RS05635

13. N-acetyl-L-glutamate-5-semialdehyde:NADP+ 5-oxidoreductase (phosphrylating), EC 1.2.1.38
   NADPH + H+ + n-acetylglutamyl-phosphate → NADP + Phosphate + 2-Acetamido-5-oxopentanoate  (cytosol)
   Genes: CEPID_RS05625

14. 4-Guanidinobutanamide amidohydrolase, EC 3.5.1.4
   H2O + 4-Guanidinobutanamide → NH3 + 4-Guanidinobutanoate  (cytosol)
   Genes: CEPID_RS01460

15. trans-4-Hydroxy-L-proline:(acceptor) oxidoreductase, EC 1.5.-.-
   FAD + trans-4-Hydroxy-L-proline ⇌ FADH2 + 3-Hydroxy-L-1-pyrroline-5-carboxylate  (cytosol)
   Genes: CEPID_RS02510

16. 4-Aminobutyraldehyde:NAD+ oxidoreductase, EC 1.2.1.3
   H2O + NADP + 4-Aminobutanal → NADPH + 2 H+ + GABA  (cytosol)
   Genes: CEPID_RS12060 and CEPID_RS01445 and CEPID_RS08900

17. 4-aminobutanal:NAD+ 1-oxidoreductase, EC 1.2.1.-, 1.2.1.19, 1.2.1.3
   H2O + NAD + 4-Aminobutanal → NADH + 2 H+ + GABA  (cytosol)
   Genes: CEPID_RS12060 and CEPID_RS01445 and CEPID_RS08900

18. Urea-1-carboxylate amidohydrolase, EC 3.5.1.54
   H2O + 3 H+ + Allophanate → 2 CO2 + 2 NH3  (cytosol)
   Genes: CEPID_RS04300 and CEPID_RS04305

Genes: CEPID_RS09325, CEPID_RS05630, CEPID_RS08795, CEPID_RS02510, CEPID_RS05640, CEPID_RS01460, CEPID_RS05635, CEPID_RS12060, CEPID_RS01445, CEPID_RS08900, CEPID_RS09315, CEPID_RS05625, CEPID_RS04300, CEPID_RS04305, CEPID_RS01090

Subsystem: Arginine and proline metabolism